Achromobacter xylosoxidans GCA_029837755.1 (cristalzucsd/Achromobacter_xylosoxidans): Murein Biosynthesis
Organism: Achromobacter xylosoxidans
14 reactions and 12 genes.
The model file names no subsystems; reactions are grouped by the subsystem or pathway that their identifiers have in BiGG, VMH, KEGG or MetaCyc, so a group may be only a fragment of its pathway.

1. Murein polymerizing transglycosylase (MPTG)
   2 Undecaprenyl-diphospho-N-acetylmuramoyl-(N-acetylglucosamine)-L-ala-D-glu-meso-2,6-diaminopimeloyl-D-ala-D-ala [cytoplasm] => 2 H+ [cytoplasm] + Two linked disacharide pentapeptide murein units (uncrosslinked, middle of chain) [periplasm] + 2 Undecaprenyl diphosphate [cytoplasm]
   Genes: (G_MDH0521922__46__1 [MDH0521922.1] and G_MDH0524500__46__1 [MDH0524500.1]) or (G_MDH0524196__46__1 [MDH0524196.1] and G_MDH0521922__46__1 [MDH0521922.1]) or (G_MDH0522281__46__1 [MDH0522281.1] and G_MDH0521922__46__1 [MDH0521922.1]) or (G_MDH0519150__46__1 [MDH0519150.1] and G_MDH0521922__46__1 [MDH0521922.1])

2. Murein polymerizing transglycosylase 2 (three linked units) (MPTG2)
   Two linked disacharide pentapeptide murein units (uncrosslinked, middle of chain) [periplasm] + Undecaprenyl-diphospho-N-acetylmuramoyl-(N-acetylglucosamine)-L-ala-D-glu-meso-2,6-diaminopimeloyl-D-ala-D-ala [cytoplasm] => H+ [cytoplasm] + Undecaprenyl diphosphate [cytoplasm] + Three linked disacharide pentapeptide murein units (uncrosslinked, middle of chain) [periplasm]
   Genes: (G_MDH0521922__46__1 [MDH0521922.1] and G_MDH0524500__46__1 [MDH0524500.1]) or (G_MDH0524196__46__1 [MDH0524196.1] and G_MDH0521922__46__1 [MDH0521922.1]) or (G_MDH0522281__46__1 [MDH0522281.1] and G_MDH0521922__46__1 [MDH0521922.1]) or (G_MDH0519150__46__1 [MDH0519150.1] and G_MDH0521922__46__1 [MDH0521922.1])

3. Murein crosslinking transpeptidase 1A:(A2pm->D-ala) (periplasm) (MCTP2App)
   Three linked disacharide pentapeptide murein units (uncrosslinked, middle of chain) => Three disacharide linked murein units (pentapeptide crosslinked tetrapeptide (A2pm->D-ala) tetrapeptide corsslinked tetrapeptide (A2pm->D-ala)) (middle of chain) + 2 D-Alanine  (periplasm)
   Genes: (G_MDH0524918__46__1 [MDH0524918.1] and G_MDH0521926__46__1 [MDH0521926.1] and G_MDH0524196__46__1 [MDH0524196.1]) or (G_MDH0524918__46__1 [MDH0524918.1] and G_MDH0521926__46__1 [MDH0521926.1] and G_MDH0519150__46__1 [MDH0519150.1])

4. Murein D,D-carboxypeptidase (murein5px4px4p) (periplasm) (MDDCP2pp), EC 3.4.16.4
   H2O + Three disacharide linked murein units (pentapeptide crosslinked tetrapeptide (A2pm->D-ala) tetrapeptide corsslinked tetrapeptide (A2pm->D-ala)) (middle of chain) => D-Alanine + Three disacharide linked murein units (tetrapeptide crosslinked tetrapeptide (A2pm->D-ala) & tetrapeptide corsslinked tetrapeptide (A2pm->D-ala)) (middle of chain)  (periplasm)
   Genes: G_MDH0523986__46__1 [MDH0523986.1] or G_MDH0522565__46__1 [MDH0522565.1] or G_MDH0522565__46__1 [MDH0522565.1] or G_MDH0524918__46__1 [MDH0524918.1] or G_MDH0519216__46__1 [MDH0519216.1]

5. Murein D,D-carboxypeptidase (murein5p5p) (periplasm) (MDDCP3pp), EC 3.4.16.4
   Two linked disacharide pentapeptide murein units (uncrosslinked, middle of chain) + H2O => Two linked disacharide pentapeptide and tetrapeptide murein units (uncrosslinked, middle of chain) + D-Alanine  (periplasm)
   Genes: G_MDH0523986__46__1 [MDH0523986.1] or G_MDH0522565__46__1 [MDH0522565.1] or G_MDH0522565__46__1 [MDH0522565.1] or G_MDH0524918__46__1 [MDH0524918.1] or G_MDH0519216__46__1 [MDH0519216.1]

6. Murein D,D-carboxypeptidase (murein5p4p) (periplasm) (MDDCP4pp), EC 3.4.16.4
   H2O + Two linked disacharide pentapeptide and tetrapeptide murein units (uncrosslinked, middle of chain) => Two linked disacharide tetrapeptide murein units (uncrosslinked, middle of chain) + D-Alanine  (periplasm)
   Genes: G_MDH0523986__46__1 [MDH0523986.1] or G_MDH0522565__46__1 [MDH0522565.1] or G_MDH0522565__46__1 [MDH0522565.1] or G_MDH0524918__46__1 [MDH0524918.1] or G_MDH0519216__46__1 [MDH0519216.1]

7. Murein L,D-carboxypeptidase (murein4p4p) (periplasm) (MLDCP1Bpp), EC 3.4.17.13
   H2O + Two linked disacharide tetrapeptide murein units (uncrosslinked, middle of chain) => D-Alanine + Two linked disacharide tetrapeptide and tripeptide murein units (uncrosslinked, middle of chain)  (periplasm)
   Genes: G_MDH0521282__46__1 [MDH0521282.1] or G_MDH0524262__46__1 [MDH0524262.1]

8. Murein L,D-carboxypeptidase (murein4p3p) (periplasm) (MLDCP2Bpp), EC 3.4.17.13
   H2O + Two linked disacharide tetrapeptide and tripeptide murein units (uncrosslinked, middle of chain) => Two linked disacharide tripeptide murein units (uncrosslinked, middle of chain) + D-Alanine  (periplasm)
   Genes: G_MDH0521282__46__1 [MDH0521282.1] or G_MDH0524262__46__1 [MDH0524262.1]

9. Murein L,D-carboxypeptidase (murein5p5p) (periplasm) (MLDCP2App), EC 3.4.17.13
   Two linked disacharide pentapeptide murein units (uncrosslinked, middle of chain) + H2O => D-Alanyl-D-alanine + Two linked disacharide pentapeptide and tripeptide murein units (uncrosslinked, middle of chain)  (periplasm)
   Genes: G_MDH0521282__46__1 [MDH0521282.1] or G_MDH0524262__46__1 [MDH0524262.1]

10. Murein D,D-carboxypeptidase (murein5p3p) (periplasm) (MDDCP5pp), EC 3.4.16.4
   H2O + Two linked disacharide pentapeptide and tripeptide murein units (uncrosslinked, middle of chain) => D-Alanine + Two linked disacharide tetrapeptide and tripeptide murein units (uncrosslinked, middle of chain)  (periplasm)
   Genes: G_MDH0523986__46__1 [MDH0523986.1] or G_MDH0522565__46__1 [MDH0522565.1] or G_MDH0522565__46__1 [MDH0522565.1] or G_MDH0524918__46__1 [MDH0524918.1] or G_MDH0519216__46__1 [MDH0519216.1]

11. Murein crosslinking transpeptidase 1A:(A2pm->D-ala) (periplasm) (MCTP1App)
   Two linked disacharide pentapeptide murein units (uncrosslinked, middle of chain) => Two disacharide linked murein units, pentapeptide crosslinked tetrapeptide (A2pm->D-ala) (middle of chain) + D-Alanine  (periplasm)
   Genes: (G_MDH0524918__46__1 [MDH0524918.1] and G_MDH0521926__46__1 [MDH0521926.1] and G_MDH0524196__46__1 [MDH0524196.1]) or (G_MDH0524918__46__1 [MDH0524918.1] and G_MDH0521926__46__1 [MDH0521926.1] and G_MDH0519150__46__1 [MDH0519150.1])

12. Murein D,D-carboxypeptidase (murein5px4p) (periplasm) (MDDCP1pp), EC 3.4.16.4
   H2O + Two disacharide linked murein units, pentapeptide crosslinked tetrapeptide (A2pm->D-ala) (middle of chain) => Two disacharide linked murein units, tetrapeptide corsslinked tetrapeptide (A2pm->D-ala) (middle of chain) + D-Alanine  (periplasm)
   Genes: G_MDH0523986__46__1 [MDH0523986.1] or G_MDH0519216__46__1 [MDH0519216.1] or G_MDH0522565__46__1 [MDH0522565.1] or G_MDH0523986__46__1 [MDH0523986.1] or G_MDH0519216__46__1 [MDH0519216.1] or G_MDH0523986__46__1 [MDH0523986.1] or G_MDH0519216__46__1 [MDH0519216.1]

13. Murein L,D-carboxypeptidase (murein5px4p) (periplasm) (MLDCP1App), EC 3.4.17.13
   H2O + Two disacharide linked murein units, pentapeptide crosslinked tetrapeptide (A2pm->D-ala) (middle of chain) => Two disacharide linked murein units, tripeptide crosslinked tetrapeptide (A2pm->D-ala) (middle of chain) + D-Alanyl-D-alanine  (periplasm)
   Genes: G_MDH0521282__46__1 [MDH0521282.1] or G_MDH0524262__46__1 [MDH0524262.1]

14. Murein L,D-carboxypeptidase (murein5px3p) (periplasm) (MLDCP3App), EC 3.4.17.13
   H2O + Two disacharide linked murein units, pentapeptide corsslinked tripeptide (A2pm->A2pm) (middle of chain) => D-Alanyl-D-alanine + Two disacharide linked murein units, tripeptide crosslinked tripeptide (A2pm->A2pm) (middle of chain)  (periplasm)
   Genes: G_MDH0521282__46__1 [MDH0521282.1] or G_MDH0524262__46__1 [MDH0524262.1]

Genes: G_MDH0523986__46__1, G_MDH0519216__46__1, G_MDH0522565__46__1, G_MDH0521922__46__1, G_MDH0524500__46__1, G_MDH0524196__46__1, G_MDH0522281__46__1, G_MDH0519150__46__1, G_MDH0524918__46__1, G_MDH0521282__46__1, G_MDH0524262__46__1, G_MDH0521926__46__1